One subsystem of Path2Models BMID000000141689, a genome-scale metabolic model of Campylobacter jejuni subsp. jejuni serotype O:2 (strain NCTC 11168): 8 reactions and 5 genes.
The model assigns no subsystems; reactions are grouped by the KEGG pathway of their KEGG reaction, so a group may be only a fragment of its pathway. Arrows are two-way because the pipeline did not curate directions.

reaction | equation | compartment | EC | gene rule | PMID
D-fructose-1,6-bisphosphate D-glyceraldehyde-3-phosphate-lyase (glycerone-phosphate-forming) | D-fructofuranose 1,6-bisphosphate(4-) <-> D-glyceraldehyde 3-phosphate + glycerone phosphate | intracellular | 4.1.2.13 | fba [Cj0597] | -
D-glyceraldehyde-3-phosphate aldose-ketose-isomerase | glycerone phosphate <-> D-glyceraldehyde 3-phosphate | intracellular | 5.3.1.1 | tpiA [Cj1401c] | -
D-Fructose 1-phosphate D-glyceraldehyde-3-phosphate-lyase | D-glyceraldehyde + glycerone phosphate <-> D-fructofuranose 1-phosphate(2-) | intracellular | 4.1.2.13 | fba [Cj0597] | -
D-Fructose-1,6-bisphosphate 1-phosphohydrolase | H2O + D-fructofuranose 1,6-bisphosphate(4-) <-> beta-D-fructofuranose 6-phosphate(2-) + phosphate | intracellular | 3.1.3.11 | fbp [Cj0840c] | -
ATP:D-fructose-6-phosphate 1-phosphotransferase | H(+) + D-fructofuranose 1,6-bisphosphate(4-) + ADP <-> ATP + beta-D-fructofuranose 6-phosphate(2-) | intracellular | 2.7.1.11 | fbp [Cj0840c] | -
diphosphate:D-fructose-6-phosphate 1-phosphotransferase | H(+) + D-fructofuranose 1,6-bisphosphate(4-) + phosphate <-> diphosphate(3-) + beta-D-fructofuranose 6-phosphate(2-) | intracellular | 2.7.1.90 | fbp [Cj0840c] | -
D-mannose 6-phosphate 1,6-phosphomutase | alpha-D-mannose 1-phosphate(2-) <-> D-mannopyranose 6-phosphate(2-) | intracellular | 5.4.2.8 | Cj1407c | -
GDP-L-fucose:NADP+ 4-oxidoreductase (3,5-epimerizing) | H(+) + GDP-4-dehydro-6-deoxy-alpha-D-mannose(2-) + NADPH <-> GDP-beta-L-fucose(2-) + NADP(+) | intracellular | 1.1.1.271 | fcl [Cj1428c] | -

Subsystem: Fructose and mannose metabolism